Galactose metabolism - Chloroflexus aurantiacus Y-400-fl
KEGG pathway chl00052
Organism: Chloroflexus aurantiacus Y-400-fl (Prokaryotes > Bacteria > Chloroflexota > Chloroflexus)
Projected from a reference pathway through KEGG orthologs, so not all of it need apply to this organism.
Class: Metabolism > Carbohydrate metabolism

## UDP-Gal biosynthesis, Gal => UDP-Gal (module M00554, complete in this genome)
Step 1: alpha-D-Galactose => alpha-D-Galactose 1-phosphate. ATP + alpha-D-Galactose <=> ADP + alpha-D-Galactose 1-phosphate (R01092, EC 2.7.1.6). Catalysed by galactokinase: Chy400_4000.
Step 2: alpha-D-Galactose 1-phosphate <=> UDP-alpha-D-galactose. UDP-glucose + alpha-D-Galactose 1-phosphate <=> D-Glucose 1-phosphate + UDP-alpha-D-galactose (R00955, EC 2.7.7.12). Catalysed by UDPglucose--hexose-1-phosphate uridylyltransferase: Chy400_2894, Chy400_3109.

## Further reactions
UDP-alpha-D-galactose <=> UDP-glucose. UDP-glucose <=> UDP-alpha-D-galactose (R00291, EC 5.1.3.2). Catalysed by UDP-glucose 4-epimerase: Chy400_0064, Chy400_1340, Chy400_1771.
D-Tagatose 6-phosphate <=> D-Tagatose 1,6-bisphosphate. D-Tagatose 6-phosphate + ATP <=> D-Tagatose 1,6-bisphosphate + ADP (R03236, EC 2.7.1.11). Catalysed by 6-phosphofructokinase 1: Chy400_0944; ATP-dependent phosphofructokinase / diphosphate-dependent phosphofructokinase: Chy400_0274.
D-Tagatose 1,6-bisphosphate <=> Glycerone phosphate + D-Glyceraldehyde 3-phosphate (R01069, EC 4.1.2.40). Catalysed by tagatose 1,6-diphosphate aldolase: Chy400_1171.
D-Tagatose 6-phosphate <=> D-Tagatose 1,6-bisphosphate. CTP + D-Tagatose 6-phosphate <=> CDP + D-Tagatose 1,6-bisphosphate (R03237, EC 2.7.1.11). Catalysed by 6-phosphofructokinase 1: Chy400_0944.
D-Tagatose 6-phosphate <=> D-Tagatose 1,6-bisphosphate. UTP + D-Tagatose 6-phosphate <=> UDP + D-Tagatose 1,6-bisphosphate (R03238, EC 2.7.1.11). Catalysed by 6-phosphofructokinase 1: Chy400_0944.
D-Tagatose 6-phosphate <=> D-Tagatose 1,6-bisphosphate. ITP + D-Tagatose 6-phosphate <=> IDP + D-Tagatose 1,6-bisphosphate (R03239, EC 2.7.1.11). Catalysed by 6-phosphofructokinase 1: Chy400_0944.
alpha-D-Glucose <=> alpha-D-Glucose 6-phosphate. ATP + alpha-D-Glucose <=> ADP + alpha-D-Glucose 6-phosphate (R01786, EC 2.7.1.2). Catalysed by glucokinase: Chy400_3451.
Galactan => D-Galactose. Galactan + H2O <=> D-Galactose + Galactan (R01105, EC 3.2.1.23). Catalysed by beta-galactosidase: Chy400_4177.
Sucrose => D-Glucose + D-Fructose. Sucrose + H2O <=> D-Fructose + D-Glucose (R00801, EC 3.2.1.20, 3.2.1.26). Catalysed by alpha-glucosidase: Chy400_2050; beta-fructofuranosidase: Chy400_2950.
Raffinose => Melibiose. Raffinose + H2O <=> Melibiose + D-Fructose (R02410, EC 3.2.1.26). Catalysed by beta-fructofuranosidase: Chy400_2950.
Stachyose => D-Gal alpha 1->6D-Gal alpha 1->6D-Glucose. Stachyose + H2O <=> D-Gal alpha 1->6D-Gal alpha 1->6D-Glucose + D-Fructose (R03635, EC 3.2.1.26). Catalysed by beta-fructofuranosidase: Chy400_2950.
D-Glucose 1-phosphate <=> alpha-D-Glucose 6-phosphate (R00959, EC 5.4.2.2). Catalysed by phosphomannomutase / phosphoglucomutase: Chy400_1648.

## Modules complete in this genome
UDP-Gal biosynthesis, Gal => UDP-Gal (M00554)
